iGD1575 (diCenzo-GC/Tn-Core): Lysine degradation
Organism: an organism or community that the file does not name
6 reactions and 8 genes.
The model file names no subsystems; reactions are grouped by the subsystem or pathway that their identifiers have in BiGG, VMH, KEGG or MetaCyc, so a group may be only a fragment of its pathway.

- H+ + Crotonyl-CoA + NADH -> NAD + Butyryl-CoA in the cytosol. Butanoyl-CoA:(acceptor) 2,3-oxidoreductase (EC 1.3.1.44, 1.3.8.1), encoded by sma1400 or smc01639 or sma2091.
- L-Lysine <-> L-beta-Lysine in the cytosol. L-Lysine 2,3-aminomutase (EC 5.4.3.2), encoded by smc00355.
- H+ + L-Lysine -> CO2 + Cadaverine in the cytosol. L-Lysine carboxy-lyase (EC 4.1.1.18), encoded by sma0682 or smc02983.
- H2O + 5-Aminopentanamide -> NH3 + 5-Aminopentanoate in the cytosol. 5-Aminopentanamide amidohydrolase (EC 3.5.1.30), encoded by smc01962.
- O2 + L-Pipecolate -> H2O2 + delta1-Piperideine-6-L-carboxylate in the cytosol. L-Pipecolate:oxygen 1,6-oxidoreductase (EC 1.5.3.7), encoded by smc01576.
- 2-Oxo-6-aminocaproate -> H+ + H2O + delta1-Piperideine-2-carboxylate in the cytosol. 6-Amino-2-oxohexanoate cyclation, spontaneous (no gene).

Genes: sma1400, smc01639, sma2091, smc00355, sma0682, smc02983, smc01962, smc01576